Cardiolipin Biosynthesis CL(13:0/15:0/15:0/22:0) (SMP0666564)

Organism: Rattus norvegicus
Category: Metabolite Pathway / Metabolic
Propagated by homology from SMP0225877

Description
Cardiolipin (CL) is an important component of the inner mitochondrial membrane where it constitutes about 20% of the total lipid composition. It is essential for the optimal function of numerous enzymes that are involved in mitochondrial energy metabolism (Wikipedia). Cardiolipin biosynthesis occurs mainly in the mitochondria, but there also exists an alternative synthesis route for CDP-diacylglycerol that takes place in the endoplasmic reticulum. This second route may supplement this pathway. All membrane-localized enzymes are coloured dark green in the image. First, dihydroxyacetone phosphate (or glycerone phosphate) from glycolysis is used by the cytosolic enzyme glycerol-3-phosphate dehydrogenase [NAD(+)] to synthesize sn-glycerol 3-phosphate. Second, the mitochondrial outer membrane enzyme glycerol-3-phosphate acyltransferase esterifies an acyl-group to the sn-1 position of sn-glycerol 3-phosphate to form 1-acyl-sn-glycerol 3-phosphate (lysophosphatidic acid or LPA). Third, the enzyme 1-acyl-sn-glycerol-3-phosphate acyltransferase converts LPA into phosphatidic acid (PA or 1,2-diacyl-sn-glycerol 3-phosphate) by esterifying an acyl-group to the sn-2 position of the glycerol backbone. PA is then transferred to the inner mitochondrial membrane to continue cardiolipin synthesis. Fourth, magnesium-dependent phosphatidate cytidylyltransferase catalyzes the conversion of PA into CDP-diacylglycerol. Fifth, CDP-diacylglycerol--glycerol-3-phosphate 3-phosphatidyltransferase synthesizes phosphatidylglycerophosphate (PGP). Sixth, phosphatidylglycerophosphatase and protein-tyrosine phosphatase dephosphorylates PGP to form phosphatidylglycerol (PG). Last, cardiolipin synthase catalyzes the synthesis of cardiolipin by transferring a phosphatidyl group from a second CDP-diacylglycerol to PG. It requires a divalent metal cation cofactor.

References
PMID 15057822, PMID 22673903, PMID 15489334, PMID 15632090